One carbon pool by folate in Gardnerella vaginalis JCP8066
Subsystem of 1261064.4 (emmamglass/Gardnerella_Pangenome), a genome-scale metabolic model of Gardnerella vaginalis JCP8066. It holds 14 reactions and 9 genes.
The model file names no subsystems; reactions are grouped by the subsystem or pathway that their identifiers have in BiGG, VMH, KEGG or MetaCyc, so a group may be only a fragment of its pathway.
The model names genes by KEGG entries, such as lpil:LIP_0154. These are probably homologs, not this organism's own genes.

- 5-Formyltetrahydrofolate + ATP → ADP + Phosphate + 5-10-Methenyltetrahydrofolate in the cytosol. 5-Formyltetrahydrofolate Cyclo-Ligase (EC 6.3.3.2), encoded by lpil:LIP_0154.
- 2 H+ + Tetrahydrofolate + N-Formyl-GAR ⇌ 5-10-Methenyltetrahydrofolate + GAR + H2O in the cytosol. N2-Formyl-N1-(5-phospho-D-ribosyl)glycinamide formyltransferase (EC 2.1.2.2), encoded by gvg:HMPREF0421_20872.
- H+ + 10-Formyltetrahydrofolate ⇌ H2O + 5-10-Methenyltetrahydrofolate in the cytosol. Methenyltetrahydrofolate Cyclohydrolase (EC 3.5.4.9), encoded by gvg:HMPREF0421_20985.
- NADPH + 5-10-Methenyltetrahydrofolate ⇌ NADP + 5-10-Methylenetetrahydrofolate in the cytosol. Methylenetetrahydrofolate Dehydrogenase (Nadp+) (EC 1.5.1.5), encoded by gvg:HMPREF0421_20985.
- 5-10-Methylenetetrahydrofolate + NADH + H+ ⇌ 5-Methyltetrahydrofolate + NAD in the cytosol. 5-Methyltetrahydrofolate:Nad+ Oxidoreductase (EC 1.5.1.20), encoded by gvh:HMPREF9231_0818.
- NADPH + H+ + 5-10-Methylenetetrahydrofolate ⇌ NADP + 5-Methyltetrahydrofolate in the cytosol. 5,10-methylenetetrahydrofolate reductase (FADH)-(NADP) (EC 1.5.1.20), encoded by gvh:HMPREF9231_0818.
- Folate + 2 NADPH + 2 H+ ⇌ Tetrahydrofolate + 2 NADP in the cytosol. 5,6,7,8-Tetrahydrofolate:Nadp+ Oxidoreductase (EC 1.5.1.3), encoded by gvg:HMPREF0421_20548.
- NADP + Tetrahydrofolate ⇌ NADPH + H+ + Dihydrofolate in the cytosol. 5,6,7,8-tetrahydrofolate:NADP+ oxidoreductase (EC 1.5.1.3), encoded by gvg:HMPREF0421_20548.
- Dihydrofolate + NAD ⇌ NADH + H+ + Folate in the cytosol. Dihydrofolate:NAD+ oxidoreductase (EC 1.5.1.3), encoded by gvg:HMPREF0421_20548.
- 2 NAD + Tetrahydrofolate ⇌ 2 NADH + 2 H+ + Folate in the cytosol. 5,6,7,8-Tetrahydrofolate:NAD+ oxidoreductase (EC 1.5.1.3), encoded by gvg:HMPREF0421_20548.
- NADP + Dihydrofolate ⇌ NADPH + H+ + Folate in the cytosol. Dihydrofolate:NADP+ oxidoreductase (EC 1.5.1.3), encoded by gvg:HMPREF0421_20548.
- NADH + H+ + Dihydrofolate ⇌ NAD + Tetrahydrofolate in the cytosol. 5,6,7,8-Tetrahydrofolate:NAD+ oxidoreductase (EC 1.5.1.3), encoded by gvg:HMPREF0421_20548.
- 10-Formyltetrahydrofolate + L-Methionyl-tRNA ⇌ N-Formylmethionyl-tRNA + H+ + Tetrahydrofolate in the cytosol. 10-Formyltetrahydrofolate:L-methionyl-tRNA N-formyltransferase (EC 2.1.2.9), encoded by exm:U719_10860 or gvg:HMPREF0421_20794 or tmr:Tmar_0918.
- Formate + ATP + Tetrahydrofolate ⇌ ADP + Phosphate + 10-Formyltetrahydrofolate in the cytosol. Formate--Tetrahydrofolate Ligase (EC 6.3.4.3), encoded by gvg:HMPREF0421_20275.

Genes: gvg:HMPREF0421_20548, exm:U719_10860, gvg:HMPREF0421_20794, tmr:Tmar_0918, gvh:HMPREF9231_0818, gvg:HMPREF0421_20872, gvg:HMPREF0421_20275, gvg:HMPREF0421_20985, lpil:LIP_0154